Pathway: Metabolic pathways - Rufibacter tibetensis (part 1 of 7)
KEGG pathway rti01100
Organism: Rufibacter tibetensis (Prokaryotes > Bacteria > Bacteroidota > Rufibacter)
Derived from the reference map by orthology, which does not show that the pathway is active here.
Class: Pathway map

Fatty acid biosynthesis, elongation (module M00083, complete in this genome):
(1) Acetyl-[acyl-carrier protein] + Malonyl-[acyl-carrier protein] <=> Acetoacetyl-[acp]. Acetyl-[acyl-carrier protein] + Malonyl-[acyl-carrier protein] <=> Acetoacetyl-[acp] + CO2 + Acyl-carrier protein (R04355, EC 2.3.1.179). Catalysed by 3-oxoacyl-[acyl-carrier-protein] synthase II: DC20_06665, DC20_13030, DC20_21030.
(2) Acetoacetyl-[acp] <=> (3R)-3-Hydroxybutanoyl-[acyl-carrier protein]. (3R)-3-Hydroxybutanoyl-[acyl-carrier protein] + NADP+ <=> Acetoacetyl-[acp] + NADPH + H+ (R04533, EC 1.1.1.100). Catalysed by 3-oxoacyl-[acyl-carrier protein] reductase: DC20_06910, DC20_13685.
(3) (3R)-3-Hydroxybutanoyl-[acyl-carrier protein] <=> But-2-enoyl-[acyl-carrier protein]. (3R)-3-Hydroxybutanoyl-[acyl-carrier protein] <=> But-2-enoyl-[acyl-carrier protein] + H2O (R04428, EC 4.2.1.59). Catalysed by UDP-3-O-[3-hydroxymyristoyl] N-acetylglucosamine deacetylase / 3-hydroxyacyl-[acyl-carrier-protein] dehydratase: DC20_03660.
(4) But-2-enoyl-[acyl-carrier protein] <=> Butyryl-[acp]. Butyryl-[acp] + NAD+ <=> But-2-enoyl-[acyl-carrier protein] + NADH + H+ (R04429, EC 1.3.1.9). Catalysed by enoyl-[acyl-carrier protein] reductase / trans-2-enoyl-CoA reductase (NAD+): DC20_12605; enoyl-[acyl-carrier protein] reductase II: DC20_09015.
(5) Butyryl-[acp] + Malonyl-[acyl-carrier protein] <=> 3-Oxohexanoyl-[acp]. Butyryl-[acp] + Malonyl-[acyl-carrier protein] <=> 3-Oxohexanoyl-[acp] + CO2 + Acyl-carrier protein (R04952, EC 2.3.1.179). Catalysed by 3-oxoacyl-[acyl-carrier-protein] synthase II: DC20_06665, DC20_13030, DC20_21030.
(6) 3-Oxohexanoyl-[acp] <=> (3R)-3-Hydroxyhexanoyl-[acyl-carrier protein]. (3R)-3-Hydroxyhexanoyl-[acyl-carrier protein] + NADP+ <=> 3-Oxohexanoyl-[acp] + NADPH + H+ (R04953, EC 1.1.1.100). Catalysed by 3-oxoacyl-[acyl-carrier protein] reductase: DC20_06910, DC20_13685.
(7) (3R)-3-Hydroxyhexanoyl-[acyl-carrier protein] <=> trans-Hex-2-enoyl-[acp]. (3R)-3-Hydroxyhexanoyl-[acyl-carrier protein] <=> trans-Hex-2-enoyl-[acp] + H2O (R04954, EC 4.2.1.59). Catalysed by UDP-3-O-[3-hydroxymyristoyl] N-acetylglucosamine deacetylase / 3-hydroxyacyl-[acyl-carrier-protein] dehydratase: DC20_03660.
(8) trans-Hex-2-enoyl-[acp] <=> Hexanoyl-[acp]. Hexanoyl-[acp] + NAD+ <=> trans-Hex-2-enoyl-[acp] + NADH + H+ (R04955, EC 1.3.1.9). Catalysed by enoyl-[acyl-carrier protein] reductase / trans-2-enoyl-CoA reductase (NAD+): DC20_12605; enoyl-[acyl-carrier protein] reductase II: DC20_09015.
(9) Hexanoyl-[acp] + Malonyl-[acyl-carrier protein] <=> 3-Oxooctanoyl-[acp]. Hexanoyl-[acp] + Malonyl-[acyl-carrier protein] <=> 3-Oxooctanoyl-[acp] + CO2 + Acyl-carrier protein (R04957, EC 2.3.1.179). Catalysed by 3-oxoacyl-[acyl-carrier-protein] synthase II: DC20_06665, DC20_13030, DC20_21030.
(10) 3-Oxooctanoyl-[acp] <=> (3R)-3-Hydroxyoctanoyl-[acyl-carrier protein]. (3R)-3-Hydroxyoctanoyl-[acyl-carrier protein] + NADP+ <=> 3-Oxooctanoyl-[acp] + NADPH + H+ (R04536, EC 1.1.1.100). Catalysed by 3-oxoacyl-[acyl-carrier protein] reductase: DC20_06910, DC20_13685.
(11) (3R)-3-Hydroxyoctanoyl-[acyl-carrier protein] <=> trans-Oct-2-enoyl-[acp]. (3R)-3-Hydroxyoctanoyl-[acyl-carrier protein] <=> trans-Oct-2-enoyl-[acp] + H2O (R04537, EC 4.2.1.59). Catalysed by UDP-3-O-[3-hydroxymyristoyl] N-acetylglucosamine deacetylase / 3-hydroxyacyl-[acyl-carrier-protein] dehydratase: DC20_03660.
(12) trans-Oct-2-enoyl-[acp] <=> Octanoyl-[acp]. Octanoyl-[acp] + NAD+ <=> trans-Oct-2-enoyl-[acp] + NADH + H+ (R04958, EC 1.3.1.9). Catalysed by enoyl-[acyl-carrier protein] reductase / trans-2-enoyl-CoA reductase (NAD+): DC20_12605; enoyl-[acyl-carrier protein] reductase II: DC20_09015.
(13) Octanoyl-[acp] + Malonyl-[acyl-carrier protein] <=> 3-Oxodecanoyl-[acp]. Octanoyl-[acp] + Malonyl-[acyl-carrier protein] <=> 3-Oxodecanoyl-[acp] + CO2 + Acyl-carrier protein (R04960, EC 2.3.1.179). Catalysed by 3-oxoacyl-[acyl-carrier-protein] synthase II: DC20_06665, DC20_13030, DC20_21030.
(14) 3-Oxodecanoyl-[acp] <=> (3R)-3-Hydroxydecanoyl-[acyl-carrier protein]. (3R)-3-Hydroxydecanoyl-[acyl-carrier protein] + NADP+ <=> 3-Oxodecanoyl-[acp] + NADPH (R04534, EC 1.1.1.100). Catalysed by 3-oxoacyl-[acyl-carrier protein] reductase: DC20_06910, DC20_13685.
(15) (3R)-3-Hydroxydecanoyl-[acyl-carrier protein] <=> trans-Dec-2-enoyl-[acp]. (3R)-3-Hydroxydecanoyl-[acyl-carrier protein] <=> trans-Dec-2-enoyl-[acp] + H2O (R04535, EC 4.2.1.59). Catalysed by UDP-3-O-[3-hydroxymyristoyl] N-acetylglucosamine deacetylase / 3-hydroxyacyl-[acyl-carrier-protein] dehydratase: DC20_03660.
(16) trans-Dec-2-enoyl-[acp] <=> Decanoyl-[acp]. Decanoyl-[acp] + NAD+ <=> trans-Dec-2-enoyl-[acp] + NADH + H+ (R04961, EC 1.3.1.9). Catalysed by enoyl-[acyl-carrier protein] reductase / trans-2-enoyl-CoA reductase (NAD+): DC20_12605; enoyl-[acyl-carrier protein] reductase II: DC20_09015.
(17) Decanoyl-[acp] + Malonyl-[acyl-carrier protein] <=> 3-Oxododecanoyl-[acp]. Decanoyl-[acp] + Malonyl-[acyl-carrier protein] <=> 3-Oxododecanoyl-[acp] + CO2 + Acyl-carrier protein (R04963, EC 2.3.1.179). Catalysed by 3-oxoacyl-[acyl-carrier-protein] synthase II: DC20_06665, DC20_13030, DC20_21030.
(18) 3-Oxododecanoyl-[acp] <=> (3R)-3-Hydroxydodecanoyl-[acyl-carrier protein]. (3R)-3-Hydroxydodecanoyl-[acyl-carrier protein] + NADP+ <=> 3-Oxododecanoyl-[acp] + NADPH + H+ (R04964, EC 1.1.1.100). Catalysed by 3-oxoacyl-[acyl-carrier protein] reductase: DC20_06910, DC20_13685.
(19) (3R)-3-Hydroxydodecanoyl-[acyl-carrier protein] <=> trans-Dodec-2-enoyl-[acp]. (3R)-3-Hydroxydodecanoyl-[acyl-carrier protein] <=> trans-Dodec-2-enoyl-[acp] + H2O (R04965, EC 4.2.1.59). Catalysed by UDP-3-O-[3-hydroxymyristoyl] N-acetylglucosamine deacetylase / 3-hydroxyacyl-[acyl-carrier-protein] dehydratase: DC20_03660.
(20) trans-Dodec-2-enoyl-[acp] <=> Dodecanoyl-[acyl-carrier protein]. Dodecanoyl-[acyl-carrier protein] + NAD+ <=> trans-Dodec-2-enoyl-[acp] + NADH + H+ (R04724, EC 1.3.1.9). Catalysed by enoyl-[acyl-carrier protein] reductase / trans-2-enoyl-CoA reductase (NAD+): DC20_12605; enoyl-[acyl-carrier protein] reductase II: DC20_09015.
(21) Dodecanoyl-[acyl-carrier protein] + Malonyl-[acyl-carrier protein] <=> 3-Oxotetradecanoyl-[acp]. Dodecanoyl-[acyl-carrier protein] + Malonyl-[acyl-carrier protein] <=> 3-Oxotetradecanoyl-[acp] + CO2 + Acyl-carrier protein (R04726, EC 2.3.1.179). Catalysed by 3-oxoacyl-[acyl-carrier-protein] synthase II: DC20_06665, DC20_13030, DC20_21030.
(22) 3-Oxotetradecanoyl-[acp] <=> (3R)-3-Hydroxytetradecanoyl-[acyl-carrier protein]. (3R)-3-Hydroxytetradecanoyl-[acyl-carrier protein] + NADP+ <=> 3-Oxotetradecanoyl-[acp] + NADPH + H+ (R04566, EC 1.1.1.100). Catalysed by 3-oxoacyl-[acyl-carrier protein] reductase: DC20_06910, DC20_13685.
(23) (3R)-3-Hydroxytetradecanoyl-[acyl-carrier protein] <=> trans-Tetradec-2-enoyl-[acp]. (3R)-3-Hydroxytetradecanoyl-[acyl-carrier protein] <=> trans-Tetradec-2-enoyl-[acp] + H2O (R04568, EC 4.2.1.59). Catalysed by UDP-3-O-[3-hydroxymyristoyl] N-acetylglucosamine deacetylase / 3-hydroxyacyl-[acyl-carrier-protein] dehydratase: DC20_03660.
(24) trans-Tetradec-2-enoyl-[acp] <=> Tetradecanoyl-[acp]. Tetradecanoyl-[acp] + NAD+ <=> trans-Tetradec-2-enoyl-[acp] + NADH + H+ (R04966, EC 1.3.1.9). Catalysed by enoyl-[acyl-carrier protein] reductase / trans-2-enoyl-CoA reductase (NAD+): DC20_12605; enoyl-[acyl-carrier protein] reductase II: DC20_09015.
(25) Tetradecanoyl-[acp] + Malonyl-[acyl-carrier protein] <=> 3-Oxohexadecanoyl-[acp]. Tetradecanoyl-[acp] + Malonyl-[acyl-carrier protein] <=> 3-Oxohexadecanoyl-[acp] + CO2 + Acyl-carrier protein (R04968, EC 2.3.1.179). Catalysed by 3-oxoacyl-[acyl-carrier-protein] synthase II: DC20_06665, DC20_13030, DC20_21030.
(26) 3-Oxohexadecanoyl-[acp] <=> (3R)-3-Hydroxypalmitoyl-[acyl-carrier protein]. (3R)-3-Hydroxypalmitoyl-[acyl-carrier protein] + NADP+ <=> 3-Oxohexadecanoyl-[acp] + NADPH + H+ (R04543, EC 1.1.1.100). Catalysed by 3-oxoacyl-[acyl-carrier protein] reductase: DC20_06910, DC20_13685.
(27) (3R)-3-Hydroxypalmitoyl-[acyl-carrier protein] <=> trans-Hexadec-2-enoyl-[acp]. (3R)-3-Hydroxypalmitoyl-[acyl-carrier protein] <=> trans-Hexadec-2-enoyl-[acp] + H2O (R04544, EC 4.2.1.59). Catalysed by UDP-3-O-[3-hydroxymyristoyl] N-acetylglucosamine deacetylase / 3-hydroxyacyl-[acyl-carrier-protein] dehydratase: DC20_03660.
(28) trans-Hexadec-2-enoyl-[acp] <=> Hexadecanoyl-[acp]. Hexadecanoyl-[acp] + NAD+ <=> trans-Hexadec-2-enoyl-[acp] + NADH + H+ (R04969, EC 1.3.1.9). Catalysed by enoyl-[acyl-carrier protein] reductase / trans-2-enoyl-CoA reductase (NAD+): DC20_12605; enoyl-[acyl-carrier protein] reductase II: DC20_09015.

Citrate cycle (TCA cycle, Krebs cycle) (module M00009, complete in this genome):
(1) Acetyl-CoA + Oxaloacetate <=> Citrate. Citrate + CoA <=> Acetyl-CoA + H2O + Oxaloacetate (R00351, EC 2.3.3.1). Catalysed by citrate synthase: gltA (DC20_19845).
(2) Citrate <=> Isocitrate. Citrate <=> cis-Aconitate + H2O (R01325, EC 4.2.1.3). Catalysed by aconitate hydratase A / 2-methylisocitrate dehydratase: DC20_00995. Then: Isocitrate <=> cis-Aconitate + H2O (R01900, EC 4.2.1.3). Catalysed by aconitate hydratase A / 2-methylisocitrate dehydratase: DC20_00995. Alternatively: Citrate <=> Isocitrate (R01324, EC 4.2.1.3). Catalysed by aconitate hydratase A / 2-methylisocitrate dehydratase: DC20_00995.
(3) Isocitrate <=> 2-Oxoglutarate. Isocitrate + NADP+ <=> Oxalosuccinate + NADPH + H+ (R01899, EC 1.1.1.42). Catalysed by isocitrate dehydrogenase: DC20_05090. Then: Oxalosuccinate <=> 2-Oxoglutarate + CO2 (R00268, EC 1.1.1.42). Catalysed by isocitrate dehydrogenase: DC20_05090. Alternatively: Isocitrate + NADP+ <=> 2-Oxoglutarate + CO2 + NADPH + H+ (R00267, EC 1.1.1.42). Catalysed by isocitrate dehydrogenase: DC20_05090. Alternatively: Isocitrate + NAD+ <=> 2-Oxoglutarate + CO2 + NADH + H+ (R00709, EC 1.1.1.41). Catalysed by isocitrate dehydrogenase (NAD+): DC20_07635.
(4) 2-Oxoglutarate + Enzyme N6-(lipoyl)lysine => [Dihydrolipoyllysine-residue succinyltransferase] S-succinyldihydrolipoyllysine. 2-Oxoglutarate + Thiamin diphosphate <=> 3-Carboxy-1-hydroxypropyl-ThPP + CO2 (R00621, EC 1.2.4.2). Catalysed by 2-oxoglutarate dehydrogenase E1 component: DC20_09995. Then: 3-Carboxy-1-hydroxypropyl-ThPP + Enzyme N6-(lipoyl)lysine <=> [Dihydrolipoyllysine-residue succinyltransferase] S-succinyldihydrolipoyllysine + Thiamin diphosphate (R03316, EC 1.2.4.2). Catalysed by 2-oxoglutarate dehydrogenase E1 component: DC20_09995. Alternatively: 2-Oxoglutarate + Enzyme N6-(lipoyl)lysine <=> [Dihydrolipoyllysine-residue succinyltransferase] S-succinyldihydrolipoyllysine + CO2 (R01700, EC 1.2.4.2). Catalysed by 2-oxoglutarate dehydrogenase E1 component: DC20_09995.
(5) [Dihydrolipoyllysine-residue succinyltransferase] S-succinyldihydrolipoyllysine => Succinyl-CoA + Enzyme N6-(dihydrolipoyl)lysine. Succinyl-CoA + Enzyme N6-(dihydrolipoyl)lysine <=> CoA + [Dihydrolipoyllysine-residue succinyltransferase] S-succinyldihydrolipoyllysine (R02570, EC 2.3.1.61). Catalysed by 2-oxoglutarate dehydrogenase E2 component (dihydrolipoamide succinyltransferase): DC20_03690, DC20_10000.
(6) Enzyme N6-(dihydrolipoyl)lysine <=> Enzyme N6-(lipoyl)lysine. Enzyme N6-(dihydrolipoyl)lysine + NAD+ <=> Enzyme N6-(lipoyl)lysine + NADH + H+ (R07618, EC 1.8.1.4). Catalysed by dihydrolipoyl dehydrogenase: DC20_10010, DC20_13730.
(7) Succinyl-CoA <=> Succinate. ATP + Succinate + CoA <=> ADP + Orthophosphate + Succinyl-CoA (R00405, EC 6.2.1.5). Catalysed by succinyl-CoA synthetase alpha subunit: DC20_04965; succinyl-CoA synthetase beta subunit: sucC (DC20_15580).
(8) Succinate <=> Fumarate. Quinone + Succinate <=> Hydroquinone + Fumarate (R02164, EC 1.3.5.1). Catalysed by succinate dehydrogenase flavoprotein subunit: sdhA (DC20_01275); succinate dehydrogenase iron-sulfur subunit: DC20_01280; succinate dehydrogenase cytochrome b subunit: DC20_01270.
(9) Fumarate <=> (S)-Malate. (S)-Malate <=> Fumarate + H2O (R01082, EC 4.2.1.2). Catalysed by fumarate hydratase, class II: fumC (DC20_08600).
(10) (S)-Malate <=> Oxaloacetate. (S)-Malate + NAD+ <=> Oxaloacetate + NADH + H+ (R00342, EC 1.1.1.37). Catalysed by malate dehydrogenase: DC20_02625. Alternatively: (S)-Malate + Quinone <=> Oxaloacetate + Hydroquinone (R00361, EC 1.1.5.4). Catalysed by malate dehydrogenase (quinone): DC20_19915.

Tetrahydrofolate biosynthesis, GTP => THF (module M00126, complete in this genome):
(1) GTP <=> Formamidopyrimidine nucleoside triphosphate. GTP + H2O <=> Formamidopyrimidine nucleoside triphosphate (R00428, EC 3.5.4.16). Catalysed by GTP cyclohydrolase IA: DC20_12115.
(2) Formamidopyrimidine nucleoside triphosphate <=> 2,5-Diaminopyrimidine nucleoside triphosphate. Formamidopyrimidine nucleoside triphosphate + H2O <=> 2,5-Diaminopyrimidine nucleoside triphosphate + Formate (R05046, EC 3.5.4.16). Catalysed by GTP cyclohydrolase IA: DC20_12115.
(3) 2,5-Diaminopyrimidine nucleoside triphosphate <=> 2,5-Diamino-6-(5'-triphosphoryl-3',4'-trihydroxy-2'-oxopentyl)-amino-4-oxopyrimidine (R05048, EC 3.5.4.16). Catalysed by GTP cyclohydrolase IA: DC20_12115.
(4) 2,5-Diamino-6-(5'-triphosphoryl-3',4'-trihydroxy-2'-oxopentyl)-amino-4-oxopyrimidine <=> 7,8-Dihydroneopterin 3'-triphosphate. 7,8-Dihydroneopterin 3'-triphosphate + H2O <=> 2,5-Diamino-6-(5'-triphosphoryl-3',4'-trihydroxy-2'-oxopentyl)-amino-4-oxopyrimidine (R04639, EC 3.5.4.16). Catalysed by GTP cyclohydrolase IA: DC20_12115.
(5) 7,8-Dihydroneopterin 3'-triphosphate <=> Dihydroneopterin phosphate. Reaction R04638. No gene is listed for this step.
(6) Dihydroneopterin phosphate <=> 7,8-Dihydroneopterin. Reaction R04621. No gene is listed for this step.
- Alternative to steps 5-6: 7,8-Dihydroneopterin 3'-triphosphate <=> 7,8-Dihydroneopterin. 7,8-Dihydroneopterin 3'-triphosphate + 3 H2O <=> 7,8-Dihydroneopterin + 3 Orthophosphate (R04620, EC 3.1.3.1). Catalysed by alkaline phosphatase D: DC20_16165, DC20_21865.
(7) 7,8-Dihydroneopterin <=> 6-(Hydroxymethyl)-7,8-dihydropterin. 7,8-Dihydroneopterin <=> Glycolaldehyde + 6-(Hydroxymethyl)-7,8-dihydropterin (R03504, EC 4.1.2.25). Catalysed by 7,8-dihydroneopterin aldolase/epimerase/oxygenase: DC20_03795.
(8) 6-(Hydroxymethyl)-7,8-dihydropterin <=> 6-Hydroxymethyl-7,8-dihydropterin diphosphate. ATP + 6-(Hydroxymethyl)-7,8-dihydropterin <=> AMP + 6-Hydroxymethyl-7,8-dihydropterin diphosphate (R03503, EC 2.7.6.3). Catalysed by 2-amino-4-hydroxy-6-hydroxymethyldihydropteridine diphosphokinase: DC20_01015.
(9) From the product of step 7: 6-(Hydroxymethyl)-7,8-dihydropterin <=> Dihydropteroate. 6-(Hydroxymethyl)-7,8-dihydropterin + 4-Aminobenzoate <=> Dihydropteroate + H2O (R03066, EC 2.5.1.15). Catalysed by dihydropteroate synthase: DC20_06060.
(10) From the product of step 8: 6-Hydroxymethyl-7,8-dihydropterin diphosphate <=> Dihydropteroate. 6-Hydroxymethyl-7,8-dihydropterin diphosphate + 4-Aminobenzoate <=> Diphosphate + Dihydropteroate (R03067, EC 2.5.1.15). Catalysed by dihydropteroate synthase: DC20_06060.
(11) Dihydropteroate <=> Dihydrofolate. ATP + Dihydropteroate + L-Glutamate <=> ADP + Orthophosphate + Dihydrofolate (R02237, EC 6.3.2.12, 6.3.2.17). Catalysed by dihydrofolate synthase / folylpolyglutamate synthase: DC20_18655.
(12) Dihydrofolate <=> Tetrahydrofolate. Tetrahydrofolate + NAD+ <=> Dihydrofolate + NADH + H+ (R00936, EC 1.5.1.3). Catalysed by dihydrofolate reductase: DC20_13820. Alternatively: Tetrahydrofolate + NADP+ <=> Dihydrofolate + NADPH + H+ (R00939, EC 1.5.1.3). Catalysed by dihydrofolate reductase: DC20_13820.

Pentose phosphate pathway (Pentose phosphate cycle) (module M00004, complete in this genome):
(1) beta-D-Glucose 6-phosphate <=> D-Glucono-1,5-lactone 6-phosphate. beta-D-Glucose 6-phosphate + NADP+ <=> D-Glucono-1,5-lactone 6-phosphate + NADPH + H+ (R02736, EC 1.1.1.363, 1.1.1.49). Catalysed by glucose-6-phosphate 1-dehydrogenase: DC20_15800. Alternatively: beta-D-Glucose 6-phosphate + NAD+ <=> D-Glucono-1,5-lactone 6-phosphate + NADH + H+ (R10907, EC 1.1.1.363). Catalysed by glucose-6-phosphate 1-dehydrogenase: DC20_15800.
(2) D-Glucono-1,5-lactone 6-phosphate <=> 6-Phospho-D-gluconate. D-Glucono-1,5-lactone 6-phosphate + H2O <=> 6-Phospho-D-gluconate (R02035, EC 3.1.1.31). Catalysed by 6-phosphogluconolactonase: DC20_15805; 6-phosphogluconolactonase: DC20_04525.
(3) 6-Phospho-D-gluconate <=> D-Ribulose 5-phosphate. 6-Phospho-D-gluconate + NADP+ <=> D-Ribulose 5-phosphate + CO2 + NADPH + H+ (R01528, EC 1.1.1.44). Catalysed by 6-phosphogluconate dehydrogenase: DC20_15795. Alternatively: 6-Phospho-D-gluconate + NAD+ <=> D-Ribulose 5-phosphate + CO2 + NADH + H+ (R10221, EC 1.1.1.343). Catalysed by 6-phosphogluconate dehydrogenase: DC20_15795.
(4) D-Ribulose 5-phosphate <=> D-Xylulose 5-phosphate (R01529, EC 5.1.3.1). Catalysed by ribulose-phosphate 3-epimerase: DC20_18630.
(5) From the product of step 3: D-Ribulose 5-phosphate <=> D-Ribose 5-phosphate. D-Ribose 5-phosphate <=> D-Ribulose 5-phosphate (R01056, EC 5.3.1.6). Catalysed by ribose 5-phosphate isomerase B: DC20_08715.
(6) D-Ribose 5-phosphate + D-Xylulose 5-phosphate <=> Sedoheptulose 7-phosphate + D-Glyceraldehyde 3-phosphate. Sedoheptulose 7-phosphate + D-Glyceraldehyde 3-phosphate <=> D-Ribose 5-phosphate + D-Xylulose 5-phosphate (R01641, EC 2.2.1.1). Catalysed by transketolase: DC20_10920, DC20_10925, DC20_21280, DC20_21290.
(7) Sedoheptulose 7-phosphate + D-Glyceraldehyde 3-phosphate <=> D-Erythrose 4-phosphate + D-Fructose 6-phosphate (R08575, EC 2.2.1.2). Catalysed by transaldolase: DC20_00460, DC20_16595.
(8) D-Erythrose 4-phosphate + D-Xylulose 5-phosphate <=> D-Fructose 6-phosphate + D-Glyceraldehyde 3-phosphate. D-Fructose 6-phosphate + D-Glyceraldehyde 3-phosphate <=> D-Erythrose 4-phosphate + D-Xylulose 5-phosphate (R01067, EC 2.2.1.1). Catalysed by transketolase: DC20_10920, DC20_10925, DC20_21280, DC20_21290.
(9) D-Fructose 6-phosphate <=> alpha-D-Glucose 6-phosphate. alpha-D-Glucose 6-phosphate <=> D-Fructose 6-phosphate (R13199, EC 5.3.1.9). Catalysed by glucose-6-phosphate isomerase: pgi (DC20_12155).
(10) alpha-D-Glucose 6-phosphate <=> beta-D-Glucose 6-phosphate (R02739, EC 5.3.1.9). Catalysed by glucose-6-phosphate isomerase: pgi.

Valine/isoleucine biosynthesis, pyruvate => valine / 2-oxobutanoate => isoleucine (module M00019, complete in this genome):
(1) Pyruvate <=> (S)-2-Acetolactate. (S)-2-Acetolactate + CO2 <=> 2 Pyruvate (R00226, EC 2.2.1.6). Catalysed by acetolactate synthase I/II/III large subunit: DC20_15105; acetolactate synthase I/III small subunit: DC20_15110.
(2) (S)-2-Acetolactate <=> 3-Hydroxy-3-methyl-2-oxobutanoic acid (R05071, EC 1.1.1.86). Catalysed by ketol-acid reductoisomerase: DC20_15115.
(3) 3-Hydroxy-3-methyl-2-oxobutanoic acid => (R)-2,3-Dihydroxy-3-methylbutanoate. (R)-2,3-Dihydroxy-3-methylbutanoate + NADP+ <=> 3-Hydroxy-3-methyl-2-oxobutanoic acid + NADPH + H+ (R04440, EC 1.1.1.86). Catalysed by ketol-acid reductoisomerase: DC20_15115.
- Alternative to steps 2-3: (S)-2-Acetolactate => (R)-2,3-Dihydroxy-3-methylbutanoate. (R)-2,3-Dihydroxy-3-methylbutanoate + NADP+ <=> (S)-2-Acetolactate + NADPH + H+ (R04439, EC 1.1.1.86). Catalysed by ketol-acid reductoisomerase: DC20_15115.
(4) (R)-2,3-Dihydroxy-3-methylbutanoate <=> 3-Methyl-2-oxobutanoic acid. (R)-2,3-Dihydroxy-3-methylbutanoate <=> 3-Methyl-2-oxobutanoic acid + H2O (R04441, EC 4.2.1.9). Catalysed by dihydroxy-acid dehydratase: DC20_15100.
(5) 3-Methyl-2-oxobutanoic acid <=> L-Valine. L-Valine + 2-Oxoglutarate <=> 3-Methyl-2-oxobutanoic acid + L-Glutamate (R01214, EC 2.6.1.42). Catalysed by branched-chain amino acid aminotransferase: DC20_00515, DC20_02900.
(6) New starting compound: 2-Oxobutanoate <=> (S)-2-Aceto-2-hydroxybutanoate. Pyruvate + 2-Oxobutanoate <=> (S)-2-Aceto-2-hydroxybutanoate + CO2 (R08648, EC 2.2.1.6). Catalysed by acetolactate synthase I/II/III large subunit: DC20_15105; acetolactate synthase I/III small subunit: DC20_15110.
(7) (S)-2-Aceto-2-hydroxybutanoate <=> (R)-3-Hydroxy-3-methyl-2-oxopentanoate (R05069, EC 1.1.1.86). Catalysed by ketol-acid reductoisomerase: DC20_15115.
(8) (R)-3-Hydroxy-3-methyl-2-oxopentanoate => (R)-2,3-Dihydroxy-3-methylpentanoate. (R)-2,3-Dihydroxy-3-methylpentanoate + NADP+ <=> (R)-3-Hydroxy-3-methyl-2-oxopentanoate + NADPH + H+ (R05068, EC 1.1.1.86). Catalysed by ketol-acid reductoisomerase: DC20_15115.
(9) (R)-2,3-Dihydroxy-3-methylpentanoate <=> (S)-3-Methyl-2-oxopentanoic acid. (R)-2,3-Dihydroxy-3-methylpentanoate <=> (S)-3-Methyl-2-oxopentanoic acid + H2O (R05070, EC 4.2.1.9). Catalysed by dihydroxy-acid dehydratase: DC20_15100.
(10) (S)-3-Methyl-2-oxopentanoic acid <=> L-Isoleucine. L-Isoleucine + 2-Oxoglutarate <=> (S)-3-Methyl-2-oxopentanoic acid + L-Glutamate (R02199, EC 2.6.1.42). Catalysed by branched-chain amino acid aminotransferase: DC20_00515, DC20_02900.

De novo purine biosynthesis, PRPP + glutamine => IMP (module M00048, complete in this genome):
(1) 5-Phospho-alpha-D-ribose 1-diphosphate + L-Glutamine <=> 5-Phosphoribosylamine. 5-Phosphoribosylamine + Diphosphate + L-Glutamate <=> L-Glutamine + 5-Phospho-alpha-D-ribose 1-diphosphate + H2O (R01072, EC 2.4.2.14). Catalysed by amidophosphoribosyltransferase: DC20_00290.
(2) 5-Phosphoribosylamine <=> 5'-Phosphoribosylglycinamide. ATP + 5-Phosphoribosylamine + Glycine <=> ADP + Orthophosphate + 5'-Phosphoribosylglycinamide (R04144, EC 6.3.4.13). Catalysed by phosphoribosylamine---glycine ligase: DC20_12995.
(3) 5'-Phosphoribosylglycinamide <=> 5'-Phosphoribosyl-N-formylglycinamide. 10-Formyltetrahydrofolate + 5'-Phosphoribosylglycinamide <=> Tetrahydrofolate + 5'-Phosphoribosyl-N-formylglycinamide (R04325, EC 2.1.2.2). Catalysed by phosphoribosylglycinamide formyltransferase 1: DC20_04730.
(4) 5'-Phosphoribosyl-N-formylglycinamide <=> 2-(Formamido)-N1-(5'-phosphoribosyl)acetamidine. ATP + 5'-Phosphoribosyl-N-formylglycinamide + L-Glutamine + H2O <=> ADP + Orthophosphate + 2-(Formamido)-N1-(5'-phosphoribosyl)acetamidine + L-Glutamate (R04463, EC 6.3.5.3). Catalysed by phosphoribosylformylglycinamidine synthase subunit PurS: DC20_10485; phosphoribosylformylglycinamidine synthase subunit PurQ / glutaminase: DC20_10510; phosphoribosylformylglycinamidine synthase subunit PurL: DC20_04480.
(5) 2-(Formamido)-N1-(5'-phosphoribosyl)acetamidine <=> Aminoimidazole ribotide. ATP + 2-(Formamido)-N1-(5'-phosphoribosyl)acetamidine <=> ADP + Orthophosphate + Aminoimidazole ribotide (R04208, EC 6.3.3.1). Catalysed by phosphoribosylformylglycinamidine cyclo-ligase: DC20_07890.
(6) Aminoimidazole ribotide <=> 5-Carboxyamino-1-(5-phospho-D-ribosyl)imidazole. ATP + Aminoimidazole ribotide + HCO3- <=> ADP + Orthophosphate + 5-Carboxyamino-1-(5-phospho-D-ribosyl)imidazole (R07404, EC 6.3.4.18). Catalysed by 5-(carboxyamino)imidazole ribonucleotide synthase: DC20_13615.
(7) 5-Carboxyamino-1-(5-phospho-D-ribosyl)imidazole <=> 1-(5-Phospho-D-ribosyl)-5-amino-4-imidazolecarboxylate (R07405, EC 5.4.99.18). Catalysed by 5-(carboxyamino)imidazole ribonucleotide mutase: DC20_13620.
(8) 1-(5-Phospho-D-ribosyl)-5-amino-4-imidazolecarboxylate <=> 1-(5'-Phosphoribosyl)-5-amino-4-(N-succinocarboxamide)-imidazole. ATP + 1-(5-Phospho-D-ribosyl)-5-amino-4-imidazolecarboxylate + L-Aspartate <=> ADP + Orthophosphate + 1-(5'-Phosphoribosyl)-5-amino-4-(N-succinocarboxamide)-imidazole (R04591, EC 6.3.2.6). Catalysed by phosphoribosylaminoimidazole-succinocarboxamide synthase: DC20_21065.
(9) 1-(5'-Phosphoribosyl)-5-amino-4-(N-succinocarboxamide)-imidazole <=> 1-(5'-Phosphoribosyl)-5-amino-4-imidazolecarboxamide. 1-(5'-Phosphoribosyl)-5-amino-4-(N-succinocarboxamide)-imidazole <=> Fumarate + 1-(5'-Phosphoribosyl)-5-amino-4-imidazolecarboxamide (R04559, EC 4.3.2.2). Catalysed by adenylosuccinate lyase: DC20_01685.
(10) 1-(5'-Phosphoribosyl)-5-amino-4-imidazolecarboxamide <=> 1-(5'-Phosphoribosyl)-5-formamido-4-imidazolecarboxamide. 10-Formyltetrahydrofolate + 1-(5'-Phosphoribosyl)-5-amino-4-imidazolecarboxamide <=> Tetrahydrofolate + 1-(5'-Phosphoribosyl)-5-formamido-4-imidazolecarboxamide (R04560, EC 2.1.2.3). Catalysed by phosphoribosylaminoimidazolecarboxamide formyltransferase / IMP cyclohydrolase: DC20_04725.
(11) 1-(5'-Phosphoribosyl)-5-formamido-4-imidazolecarboxamide <=> IMP. IMP + H2O <=> 1-(5'-Phosphoribosyl)-5-formamido-4-imidazolecarboxamide (R01127, EC 3.5.4.10). Catalysed by phosphoribosylaminoimidazolecarboxamide formyltransferase / IMP cyclohydrolase: DC20_04725.

Heme biosynthesis, plants and bacteria, glutamate => heme (module M00121, complete in this genome):
(1) L-Glutamate <=> L-Glutamyl-tRNA(Glu). tRNA(Glu) + L-Glutamate + ATP <=> L-Glutamyl-tRNA(Glu) + Diphosphate + AMP (R05578, EC 6.1.1.17). Catalysed by glutamyl-tRNA synthetase: DC20_08230.
(2) L-Glutamyl-tRNA(Glu) <=> (S)-4-Amino-5-oxopentanoate. L-Glutamyl-tRNA(Glu) + NADPH + H+ <=> (S)-4-Amino-5-oxopentanoate + tRNA(Glu) + NADP+ (R04109, EC 1.2.1.70). Catalysed by glutamyl-tRNA reductase: DC20_07535.
(3) (S)-4-Amino-5-oxopentanoate <=> 5-Aminolevulinate. 5-Aminolevulinate <=> (S)-4-Amino-5-oxopentanoate (R02272, EC 5.4.3.8). Catalysed by glutamate-1-semialdehyde 2,1-aminomutase: DC20_16570.
(4) 5-Aminolevulinate <=> Porphobilinogen. 2 5-Aminolevulinate <=> Porphobilinogen + 2 H2O (R00036, EC 4.2.1.24). Catalysed by porphobilinogen synthase: DC20_06240.
(5) Porphobilinogen <=> Hydroxymethylbilane. 4 Porphobilinogen + H2O <=> Hydroxymethylbilane + 4 Ammonia (R00084, EC 2.5.1.61). Catalysed by hydroxymethylbilane synthase: DC20_12820.
(6) Hydroxymethylbilane <=> Uroporphyrinogen III. Hydroxymethylbilane <=> Uroporphyrinogen III + H2O (R03165, EC 4.2.1.75). Catalysed by uroporphyrinogen-III synthase: DC20_09635.
(7) Uroporphyrinogen III <=> Coproporphyrinogen III. Uroporphyrinogen III <=> Coproporphyrinogen III + 4 CO2 (R03197, EC 4.1.1.37). Catalysed by uroporphyrinogen decarboxylase: hemE (DC20_13600).
(8) Coproporphyrinogen III <=> Protoporphyrinogen IX. Coproporphyrinogen III + Oxygen <=> Protoporphyrinogen IX + 2 CO2 + 2 H2O (R03220, EC 1.3.3.3). Catalysed by coproporphyrinogen III oxidase: DC20_18300.
(9) Protoporphyrinogen IX <=> Protoporphyrin. Protoporphyrinogen IX + 3 Oxygen <=> Protoporphyrin + 3 Hydrogen peroxide (R03222, EC 1.3.3.4). Catalysed by protoporphyrinogen/coproporphyrinogen III oxidase: DC20_01665. Alternatively: Protoporphyrinogen IX + 3 Acceptor <=> Protoporphyrin + 3 Reduced acceptor (R12605, EC 1.3.99.-). Catalysed by protoporphyrinogen IX oxidase: DC20_06265.
(10) Protoporphyrin <=> Heme. Protoporphyrin + Fe2+ <=> Heme + 2 H+ (R00310, EC 4.98.1.1). Catalysed by protoporphyrin/coproporphyrin ferrochelatase: DC20_10040.

Histidine biosynthesis, PRPP => histidine (module M00026, complete in this genome):
(1) 5-Phospho-alpha-D-ribose 1-diphosphate <=> 1-(5-Phospho-D-ribosyl)-ATP. 1-(5-Phospho-D-ribosyl)-ATP + Diphosphate <=> ATP + 5-Phospho-alpha-D-ribose 1-diphosphate (R01071, EC 2.4.2.17). Catalysed by ATP phosphoribosyltransferase: DC20_18615.
(2) 1-(5-Phospho-D-ribosyl)-ATP <=> Phosphoribosyl-AMP. 1-(5-Phospho-D-ribosyl)-ATP + H2O <=> Phosphoribosyl-AMP + Diphosphate (R04035, EC 3.6.1.31). Catalysed by phosphoribosyl-AMP cyclohydrolase / phosphoribosyl-ATP pyrophosphohydrolase: DC20_18580.
(3) Phosphoribosyl-AMP <=> 5-(5-Phospho-D-ribosylaminoformimino)-1-(5-phosphoribosyl)-imidazole-4-carboxamide. Phosphoribosyl-AMP + H2O <=> 5-(5-Phospho-D-ribosylaminoformimino)-1-(5-phosphoribosyl)-imidazole-4-carboxamide (R04037, EC 3.5.4.19). Catalysed by phosphoribosyl-AMP cyclohydrolase / phosphoribosyl-ATP pyrophosphohydrolase: DC20_18580.
(4) 5-(5-Phospho-D-ribosylaminoformimino)-1-(5-phosphoribosyl)-imidazole-4-carboxamide <=> N-(5'-Phospho-D-1'-ribulosylformimino)-5-amino-1-(5''-phospho-D-ribosyl)-4-imidazolecarboxamide (R04640, EC 5.3.1.16). Catalysed by phosphoribosylformimino-5-aminoimidazole carboxamide ribotide isomerase: DC20_18590.
(5) N-(5'-Phospho-D-1'-ribulosylformimino)-5-amino-1-(5''-phospho-D-ribosyl)-4-imidazolecarboxamide <=> D-erythro-1-(Imidazol-4-yl)glycerol 3-phosphate. N-(5'-Phospho-D-1'-ribulosylformimino)-5-amino-1-(5''-phospho-D-ribosyl)-4-imidazolecarboxamide + L-Glutamine <=> D-erythro-1-(Imidazol-4-yl)glycerol 3-phosphate + 1-(5'-Phosphoribosyl)-5-amino-4-imidazolecarboxamide + L-Glutamate (R04558, EC 4.3.2.10). Catalysed by imidazole glycerol-phosphate synthase subunit HisF: DC20_18585; imidazole glycerol-phosphate synthase subunit HisH: hisH (DC20_18595).
(6) D-erythro-1-(Imidazol-4-yl)glycerol 3-phosphate <=> 3-(Imidazol-4-yl)-2-oxopropyl phosphate. D-erythro-1-(Imidazol-4-yl)glycerol 3-phosphate <=> 3-(Imidazol-4-yl)-2-oxopropyl phosphate + H2O (R03457, EC 4.2.1.19). Catalysed by imidazoleglycerol-phosphate dehydratase / histidinol-phosphatase: DC20_18600.
(7) 3-(Imidazol-4-yl)-2-oxopropyl phosphate <=> L-Histidinol phosphate. L-Histidinol phosphate + 2-Oxoglutarate <=> 3-(Imidazol-4-yl)-2-oxopropyl phosphate + L-Glutamate (R03243, EC 2.6.1.9). Catalysed by histidinol-phosphate aminotransferase: DC20_18605.
(8) L-Histidinol phosphate <=> L-Histidinol. L-Histidinol phosphate + H2O <=> L-Histidinol + Orthophosphate (R03013, EC 3.1.3.15). Catalysed by imidazoleglycerol-phosphate dehydratase / histidinol-phosphatase: DC20_18600.
(9) L-Histidinol <=> L-Histidinal. L-Histidinol + NAD+ <=> L-Histidinal + NADH + H+ (R03012, EC 1.1.1.23). Catalysed by histidinol dehydrogenase: DC20_18610.
(10) L-Histidinal <=> L-Histidine. L-Histidinal + H2O + NAD+ <=> L-Histidine + NADH + H+ (R01163, EC 1.1.1.23). Catalysed by histidinol dehydrogenase: DC20_18610.

Glycolysis (Embden-Meyerhof pathway), glucose => pyruvate (module M00001, complete in this genome):
(1) alpha-D-Glucose <=> alpha-D-Glucose 6-phosphate. ATP + alpha-D-Glucose <=> ADP + alpha-D-Glucose 6-phosphate (R01786, EC 2.7.1.2). Catalysed by glucokinase: DC20_20530.
(2) alpha-D-Glucose 6-phosphate <=> D-Fructose 6-phosphate. Reaction R13199 (pgi), as in step 9 of module M00004.
(3) D-Fructose 6-phosphate <=> D-Fructose 1,6-bisphosphate. ATP + D-Fructose 6-phosphate <=> ADP + D-Fructose 1,6-bisphosphate (R00756, EC 2.7.1.11). Catalysed by 6-phosphofructokinase 1: DC20_21330; 6-phosphofructokinase 2: DC20_09240.
(4) D-Fructose 1,6-bisphosphate <=> Glycerone phosphate + D-Glyceraldehyde 3-phosphate (R01068, EC 4.1.2.13). Catalysed by fructose-bisphosphate aldolase, class II: DC20_09045.
(5) Glycerone phosphate <=> D-Glyceraldehyde 3-phosphate. D-Glyceraldehyde 3-phosphate <=> Glycerone phosphate (R01015, EC 5.3.1.1). Catalysed by triosephosphate isomerase (TIM): DC20_10295.
(6) D-Glyceraldehyde 3-phosphate <=> 3-Phospho-D-glyceroyl phosphate. D-Glyceraldehyde 3-phosphate + Orthophosphate + NAD+ <=> 3-Phospho-D-glyceroyl phosphate + NADH + H+ (R01061, EC 1.2.1.12). Catalysed by glyceraldehyde 3-phosphate dehydrogenase (phosphorylating): DC20_00140.
